Pyrimidine metabolism in Helicobacter pylori oki673
Subsystem of 1382925.3 (emmamglass/PATHGENN), a genome-scale metabolic model of Helicobacter pylori oki673. It holds 41 reactions and 33 genes.
The model file names no subsystems; reactions are grouped by the subsystem or pathway that their identifiers have in BiGG, VMH, KEGG or MetaCyc, so a group may be only a fragment of its pathway.
The model names genes by KEGG entries, such as hpyg:HPOKI673_06210. These are probably homologs, not this organism's own genes.

1. CARBPSYN-RXN (rxn38060_c), EC 6.3.5.5
   H2CO3 + H2O + 2 ATP + L-Glutamine -> Carbamoylphosphate + 2 ADP + Phosphate + L-Glutamate + 2 H+  (cytosol)
   Genes: haxi:HAALTHF_04080n or hpyg:HPOKI673_06210 or hpyg:HPOKI673_04655

2. ASPCARBTRANS-RXN (rxn35448_c), EC 2.1.3.2
   L-Aspartate + Carbamoylphosphate -> N-Carbamoyl-L-aspartate + Phosphate + H+  (cytosol)
   Genes: hpyd:HPOKI128_01910

3. Dihydroorotase (rxn35449_c), EC 3.5.2.3
   H+ + N-Carbamoyl-L-aspartate <-> H2O + S-Dihydroorotate  (cytosol)
   Genes: hpye:HPOKI154_01455 or hpyg:HPOKI673_02955

4. (S)-dihydroorotate:quinone oxidoreductase (rxn31423_c), EC 1.3.5.2
   S-Dihydroorotate + Chinone <-> Orotate + Quinol  (cytosol)
   Genes: hpyg:HPOKI673_02280

5. OPRT (rxn38243_c), EC 2.4.2.10
   Orotidylic acid + PPi + H+ <-> PRPP + Orotate  (cytosol)
   Genes: hpye:HPOKI154_06355

6. Beta-ureidopropionase (rxn33392_c), EC 3.5.1.6
   3-Ureidopropanoate + H2O + 2 H+ -> CO2 + NH3 + beta-Alanine  (cytosol)
   Genes: sulc:CVO_06135

7. 3-Ureidoisobutyrate amidohydrolase (rxn15490_c), EC 3.5.1.6
   3-Ureidoisobutyrate + H2O + 2 H+ -> L-3-Amino-isobutyrate + CO2 + NH3  (cytosol)
   Genes: sulc:CVO_06135

8. 2',3'-Cyclic UMP 3'-nucleotidohydrolase (rxn19341_c), EC 3.1.4.16
   2',3'-Cyclic UMP + H2O <-> 3'-UMP + H+  (cytosol)
   Genes: hpyg:HPOKI673_06220 or hpyg:HPOKI673_00600

9. 3'-nucleotidase (3'-UMP) (rxn17767_c), EC 3.1.3.6
   H2O + 3'-UMP -> Uridine + Phosphate  (cytosol)
   Genes: hpyg:HPOKI673_06220 or hpyg:HPOKI673_00600

10. Cytidine Deaminase (rxn33463_c), EC 3.5.4.5
   H2O + H+ + Cytidine <-> NH3 + Uridine  (cytosol)
   Genes: dau:Daud_2046

11. 2',3'-Cyclic CMP 3'-nucleotidohydrolase (rxn19340_c), EC 3.1.4.16
   2',3'-Cyclic CMP + H2O <-> 3'-CMP + H+  (cytosol)
   Genes: hpyg:HPOKI673_06220 or hpyg:HPOKI673_00600

12. 3'-nucleotidase (3'-cMP) (rxn17766_c), EC 3.1.3.6
   H2O + 3'-CMP -> Cytidine + Phosphate  (cytosol)
   Genes: hpyg:HPOKI673_06220 or hpyg:HPOKI673_00600

13. ATP:UDP phosphotransferase (rxn33550_c), EC 2.7.4.6
   ATP + UDP <-> ADP + UTP  (cytosol)
   Genes: hpye:HPOKI154_01065

14. CTP aminohydrolase (rxn00407_c), EC 3.5.4.13
   H2O + CTP + H+ <-> UTP + NH3  (cytosol)
   Genes: hpyk:HPAKL86_05510

15. CTP synthase (rxn33242_c), EC 6.3.4.2
   H2O + ATP + L-Glutamine + UTP -> ADP + Phosphate + L-Glutamate + CTP + 2 H+  (cytosol)
   Genes: hpye:HPOKI154_01840 or hhm:BN341_18130

16. ATP:CDP phosphotransferase (rxn32981_c), EC 2.7.4.6
   ATP + CDP <-> ADP + CTP  (cytosol)
   Genes: hpye:HPOKI154_01065

17. Utp:Ammonia Ligase (Adp-Forming) (rxn32058_c), EC 6.3.4.2
   ATP + NH3 + UTP -> ADP + Phosphate + CTP + 2 H+  (cytosol)
   Genes: hpye:HPOKI154_01840 or hhm:BN341_18130

18. Atp:2'-Deoxy-5-Hydroxymethylcytidine-5'-Diphosphate Phosphotransferase (rxn00107_c), EC 2.7.4.6
   2'-Deoxy-5-hydroxymethylcytidine-5'-diphosphate + ATP <-> 2'-Deoxy-5-hydroxymethylcytidine-5'-triphosphate + ADP  (cytosol)
   Genes: hpye:HPOKI154_01065

19. 5'-Nucleotidase (Dcmp) (rxn29952_c), EC 3.1.3.-, 3.1.3.5
   dCMP + H2O -> Deoxycytidine + Phosphate  (cytosol)
   Genes: hpye:HPOKI154_04725 or tnr:Thena_1171 or hsd:SD1D_2073

20. Deoxycytidine aminohydrolase (rxn01800_c), EC 3.5.4.14, 3.5.4.5
   H2O + H+ + Deoxycytidine <-> NH3 + Deoxyuridine  (cytosol)
   Genes: dau:Daud_2046

21. deoxyuridine:orthophosphate 2-deoxy-D-ribosyltransferase (rxn01799_c), EC 2.4.2.1, 2.4.2.23, 2.4.2.3
   Deoxyuridine + Phosphate <-> Uracil + deoxyribose-1-phosphate  (cytosol)
   Genes: hpu:HPCU_05995 or grl:LPB144_01320

22. ATP:deoxyuridine 5'-phosphotransferase (rxn01518_c), EC 2.7.1.21
   ATP + Deoxyuridine -> ADP + H+ + dUMP  (cytosol)

23. 5,10-Methylenetetrahydrofolate,Nadph:Dump C-Methyltransferase (rxn04464_c), EC 2.1.1.148
   5-10-Methylenetetrahydrofolate + dUMP + FADH2 <-> FAD + Tetrahydrofolate + dTMP  (cytosol)
   Genes: hpye:HPOKI154_07675

24. Thymidylate Kinase (rxn33672_c), EC 2.7.4.12, 2.7.4.13, 2.7.4.9
   ATP + H+ + dTMP <-> ADP + dTDP  (cytosol)
   Genes: hpye:HPOKI154_07375

25. Dtdp Phosphotransferase (rxn32898_c), EC 2.7.4.6
   dTDP + ATP <-> TTP + ADP  (cytosol)
   Genes: hpye:HPOKI154_01065

26. 5'-nucleotidase (dTMP) (rxn29955_c), EC 3.1.3.35, 3.1.3.5
   H2O + dTMP -> Thymidine + Phosphate  (cytosol)
   Genes: hpye:HPOKI154_04725 or tnr:Thena_1171 or hsd:SD1D_2073

27. ATP:dUMP phosphotransferase (rxn30447_c), EC 2.7.4.4, 2.7.4.9
   ATP + H+ + dUMP <-> ADP + dUDP  (cytosol)
   Genes: hpye:HPOKI154_07375

28. 2'-Deoxyuridine 5'-diphosphate:oxidized-thioredoxin (rxn30431_c), EC 1.17.4.1
   UDP + trdrd <-> dUDP + H2O + trdox  (cytosol)
   Genes: hpyg:HPOKI673_03440 or hpyg:HPOKI673_05405

29. Dudp Phosphotransferase (rxn33340_c), EC 2.7.4.6
   ATP + dUDP <-> ADP + dUTP  (cytosol)
   Genes: hpye:HPOKI154_01065

30. Dctp Deaminase (rxn32567_c), EC 3.5.4.13
   dCTP + H2O + H+ <-> dUTP + NH3  (cytosol)
   Genes: hpyk:HPAKL86_05510

31. Dutp Pyrophosphatase (rxn32257_c), EC 3.6.1.19, 3.6.1.23
   H2O + dUTP -> PPi + 2 H+ + dUMP  (cytosol)
   Genes: hpyd:HPOKI128_04150

32. 5'-Nucleotidase (Dump) (rxn29956_c), EC 3.1.3.5
   H2O + dUMP -> Phosphate + Deoxyuridine  (cytosol)
   Genes: hpye:HPOKI154_04725 or tnr:Thena_1171 or hsd:SD1D_2073

33. 2'-Deoxycytidine diphosphate:oxidized-thioredoxin 2'-oxidoreductase (rxn30430_c), EC 1.17.4.1
   CDP + trdrd <-> dCDP + H2O + trdox  (cytosol)
   Genes: hpyg:HPOKI673_03440 or hpyg:HPOKI673_05405

34. Dcdp Phosphotransferase (rxn32308_c), EC 2.7.4.6
   ATP + dCDP <-> ADP + dCTP  (cytosol)
   Genes: hpye:HPOKI154_01065

35. Thioredoxin Reductase (Nadph) (rxn32758_c), EC 1.6.4.5, 1.8.1.9
   NADPH + H+ + trdox <-> NADP + trdrd  (cytosol)
   Genes: hpyg:HPOKI673_05795 or mhad:B586_16720 or tsh:Tsac_0928 or hpye:HPOKI154_04210

36. Cytidine-5'-Monophosphate Phosphohydrolase (rxn32982_c), EC 3.1.3.5, 3.1.3.91
   H2O + CMP -> Phosphate + Cytidine  (cytosol)
   Genes: hpye:HPOKI154_04725 or tnr:Thena_1171

37. 5-Methylcytosine aminohydrolase (rxn01025_c), EC 3.5.4.1
   5-Methylcytosine + H2O + H+ <-> Thymine + NH3  (cytosol)
   Genes: loki:Lokiarch_40350

38. Cytosine aminohydrolase (rxn00717_c), EC 3.5.4.1
   Cytosine + H2O + H+ -> NH3 + Uracil  (cytosol)
   Genes: loki:Lokiarch_40350

39. ODCase (rxn38244_c), EC 4.1.1.23
   H+ + Orotidylic acid -> CO2 + UMP  (cytosol)
   Genes: hpyg:HPOKI673_08030

40. Rxnqt-4150 (rxn31059_c), EC 3.1.3.5
   H2O + UMP -> Phosphate + Uridine  (cytosol)
   Genes: hpye:HPOKI154_04725 or tnr:Thena_1171

41. Ump Kinase (rxn32095_c), EC 2.7.4.14, 2.7.4.22, 2.7.4.4
   ATP + H+ + UMP <-> ADP + UDP  (cytosol)
   Genes: hpa:HPAG1_0762

Genes: haxi:HAALTHF_04080n, hpyg:HPOKI673_06210, hpyg:HPOKI673_04655, hpye:HPOKI154_07675, hpyk:HPAKL86_05510, hpyg:HPOKI673_03440, hpyg:HPOKI673_05405, sulc:CVO_06135, hpye:HPOKI154_01840, hhm:BN341_18130, hpyg:HPOKI673_06220, hpyg:HPOKI673_00600, hpye:HPOKI154_01065, hpyd:HPOKI128_01910, hpyg:HPOKI673_02280, hpye:HPOKI154_07375, hpyd:HPOKI128_04150, hpu:HPCU_05995, grl:LPB144_01320, hpyg:HPOKI673_05795, mhad:B586_16720, tsh:Tsac_0928, hpye:HPOKI154_04210, hpye:HPOKI154_04725, tnr:Thena_1171, hsd:SD1D_2073, loki:Lokiarch_40350, hpye:HPOKI154_06355, hpye:HPOKI154_01455, hpyg:HPOKI673_02955, dau:Daud_2046, hpyg:HPOKI673_08030, hpa:HPAG1_0762